AGORA2 Veillonella sp 6 1 27: Glutamate metabolism
Organism: Veillonella sp 6 1 27
9 reactions and 12 genes.

- 2-Oxoglutarate + D-alanine <=> D-Glutamate + Pyruvate in the cytosol. D-alanine transaminase (EC 2.6.1.21), encoded by 450749.3.peg.1392.
- D-Glutamate <=> L-glutamate in the cytosol. glutamate racemase (EC 5.1.1.3), encoded by 450749.3.1383.peg.
- 2-Oxoglutarate + L-alanine <=> L-glutamate + Pyruvate in the cytosol. L-Alanine Transaminase (EC 2.6.1.2), encoded by 450749.3.1737.peg.
- ATP + L-glutamate + Ammonium => ADP + L-glutamine + H+ + phosphate in the cytosol. Glutamine Synthetase (EC 6.3.1.2), encoded by 450749.3.277_20.peg.
- 2 L-glutamate + NADP+ <=> 2-Oxoglutarate + L-glutamine + H+ + NADPH in the cytosol. L-Glutamate:NADP+ oxidoreductase (transaminating) (EC 1.4.1.13), encoded by (450749.3.peg.1072 and 450749.3.peg.651) or (450749.3.peg.1072 and 450749.3.peg.985).
- L-glutamate + H2O + NADP+ <=> 2-Oxoglutarate + H+ + NADPH + Ammonium in the cytosol. glutamate dehydrogenase (NADP) (EC 1.4.1.4), encoded by 450749.3.1184_2.peg.
- 2-Oxoglutarate + L-glutamine + H+ + NADH => 2 L-glutamate + NAD+ in the cytosol. glutamate synthase (NADH2) (EC 1.4.1.13), encoded by 450749.3.1072_1.peg or 450749.3.651_2.peg or 450749.3.985_2.peg.
- L-glutamate + H2O + NAD+ => 2-Oxoglutarate + H+ + NADH + Ammonium in the cytosol. glutamate dehydrogenase (NAD) (EC 1.4.1.4), encoded by 450749.3.1184_6.peg.
- 2-Oxoglutarate + L-glutamine + H+ + NADPH => 2 L-glutamate + NADP+ in the cytosol. glutamate synthase (NADPH) (EC 1.4.1.13), encoded by 450749.3.peg.1072 and (450749.3.peg.651 or 450749.3.peg.985).

Genes: 450749.3.peg.1392, 450749.3.1737.peg, 450749.3.277_20.peg, 450749.3.1184_6.peg, 450749.3.1184_2.peg, 450749.3.peg.1072, 450749.3.peg.651, 450749.3.peg.985, 450749.3.1383.peg, 450749.3.1072_1.peg, 450749.3.651_2.peg, 450749.3.985_2.peg